1581050.0 (lanl/friendlyNets): Riboflavin metabolism
Organism: Corynebacterium sp. HMSC04H06
10 reactions and 5 genes.
The model file names no subsystems; reactions are grouped by the subsystem or pathway that their identifiers have in BiGG, VMH, KEGG or MetaCyc, so a group may be only a fragment of its pathway.

reaction | equation | compartment | EC | gene rule | PMID
rxn05040_c0: D-ribulose 5-phosphate formate-lyase (L-3,4-dihydroxybutan-2-one 4-phosphate-forming) | D-Ribulose5-phosphate → Formate + 3-4-dihydroxy-2-butanone4-phosphate + H+ | cytosol | 4.1.99.12 | WP_070767994.1 | -
rxn03080_c0: 5-amino-6-(D-ribitylamino)uracil butanedionetransferase | 4--1-D-Ribitylamino-5-aminouracil + 3-4-dihydroxy-2-butanone4-phosphate → 6-7-Dimethyl-8--1-D-ribityllumazine + 2 H2O + Phosphate + H+ | cytosol | 2.5.1.78 | WP_070767995.1 | -
rxn00048_c0: 6,7-Dimethyl-8-(1-D-ribityl)lumazine:6,7-dimethyl-8-(1-D-ribityl)lumazine 2,3-butanediyltransferase | H+ + 2 6-7-Dimethyl-8--1-D-ribityllumazine → Riboflavin + 4--1-D-Ribitylamino-5-aminouracil | cytosol | 2.5.1.9 | WP_070767993.1 | -
rxn00392_c0: ATP:riboflavin 5'-phosphotransferase | Riboflavin + ATP → FMN + ADP + H+ | cytosol | 2.7.1.26 | WP_141759323.1 | -
rxn00122_c0: ATP:FMN adenylyltransferase | ATP + FMN → PPi + FAD | cytosol | 2.7.7.2 | WP_141759323.1 | -
rxn00300_c0: GTP 7,8-8,9-dihydrolase (diphosphate-forming) | 3 H2O + GTP → 2,5-Diamino-6-(5'-phosphoribosylamino)-4-pyrimidineone + PPi + Formate + 3 H+ | cytosol | 3.5.4.25 | WP_070767994.1 | -
rxn02475_c0: 2,5-Diamino-6-hydroxy-4-(5-phosphoribosylamino)-pyrimidine 2-aminohydrolase | H2O + H+ + 2,5-Diamino-6-(5'-phosphoribosylamino)-4-pyrimidineone → 5-Amino-6--5-phosphoribosylaminouracil + NH3 | cytosol | 3.5.4.26 | WP_070767992.1 | -
rxn02474_c0: 5-amino-6-(5-phosphoribitylamino)uracil:NADP+ 1'-oxidoreductase | 5-Amino-6--5-phosphoribitylaminouracil + NADP ⇌ NADPH + H+ + 5-Amino-6--5-phosphoribosylaminouracil | cytosol | 1.1.1.193 | WP_070767992.1 | -
rxn10504_c0: 2,5-diamino-6-(5-phospho-D-ribitylamino)pyrimidin-4(3H)-one:NAD+ 1'-oxidoreductase | NADH + H+ + 2,5-Diamino-6-(5'-phosphoribosylamino)-4-pyrimidineone → NAD + 2,5-diamino-6-ribitylamino-4(3H)-pyrimidinone 5'-phosphate | cytosol | 1.1.1.302 | - | -
rxn10506_c0: 2,5-diamino-6-ribitylamino-4(3H)-pyrimidinone 5'-phosphate deaminase | 2,5-diamino-6-ribitylamino-4(3H)-pyrimidinone 5'-phosphate + H2O + H+ → NH3 + 5-Amino-6--5-phosphoribitylaminouracil | cytosol | 3.5.4.- | WP_070767992.1 | -